AGORA2 Porphyromonadaceae nov ERR2221378: Tryptophan metabolism
Organism: Porphyromonadaceae nov ERR2221378
4 reactions and 3 genes.
Reactions are grouped by the subsystem they have in other AGORA2 strains.

reaction | equation | compartment | EC | gene rule | PMID
ACACT1r: Acetyl Coenzyme A C-Acetyltransferase | 2 Acetyl-CoA ⇌ Acetoacetyl-CoA + CoA | cytoplasm | 2.3.1.9 | ERR2221378.contigs.RAST.CDS.2486 or ERR2221378.contigs.RAST.CDS.2486 | -
ANS: anthranilate synthase | chorismate + L-glutamine → anthranilate + L-glutamate + H+ + Pyruvate | cytoplasm | 4.1.3.27 | ERR2221378.contigs.RAST.CDS.1398 and unknown gene | -
ANS2: anthranilate synthase 2 | chorismate + Ammonium → anthranilate + H2O + H+ + Pyruvate | cytoplasm | 4.1.3.27 | ERR2221378.contigs.RAST.CDS.1398 and unknown gene | -
TRPAS2i: Tryptophanase (L-tryptophan) irreversible | H2O + L-tryptophan → Indole + Ammonium + Pyruvate | cytoplasm | - | ERR2221378.contigs.RAST.CDS.1424 | -

Genes: ERR2221378.contigs.RAST.CDS.2486, ERR2221378.contigs.RAST.CDS.1398, ERR2221378.contigs.RAST.CDS.1424